Fatty acid biosynthesis in an organism or community that the file does not name
Subsystem of bin50_IDBA_re-assembly_contigs.fa_assembly.RAST.mdl (vicru93/Community-scale-metabolic-modelling-in-AD), a genome-scale metabolic model of an organism or community that the file does not name. It holds 39 reactions and 14 genes.
The model file names no subsystems; reactions are grouped by the subsystem or pathway that their identifiers have in BiGG, VMH, KEGG or MetaCyc, so a group may be only a fragment of its pathway.

1. Tetradecanoyl-[acyl-carrier protein]:malonyl-CoA C-acyltransferase(decarboxylating, oxoacyl- and enoyl-reducing and thioester-hydrolysing), EC 2.3.1.85, 1.3.1.10
   NADPH + 2 H+ + (2E)-Tetradecenoyl-[acp] => NADP + Myristoyl-ACP  (cytosol)
   Genes: bin50_IDBA_re-assembly_contigs.fa_assembly.RAST.CDS.1368 and bin50_IDBA_re-assembly_contigs.fa_assembly.RAST.CDS.1053
   KEGG R04967; MetaNetX MNXR109256

2. Tetradecanoyl-[acyl-carrier protein]:malonyl-[acyl-carrier-protein] C-acyltransferase (decarboxylating), EC 2.3.1.41, 2.3.1.179, 2.3.1.85, 2.3.1.86, 2.3.1.180
   Myristoyl-ACP + Malonyl-acyl-carrierprotein- => CO2 + 3-oxohexadecanoyl-acp + ACP  (cytosol)
   Genes: (bin50_IDBA_re-assembly_contigs.fa_assembly.RAST.CDS.89 and bin50_IDBA_re-assembly_contigs.fa_assembly.RAST.CDS.89_mRNA) or (bin50_IDBA_re-assembly_contigs.fa_assembly.RAST.CDS.1368 and bin50_IDBA_re-assembly_contigs.fa_assembly.RAST.CDS.1053) or (bin50_IDBA_re-assembly_contigs.fa_assembly.RAST.CDS.91_mRNA and bin50_IDBA_re-assembly_contigs.fa_assembly.RAST.CDS.91)
   KEGG R04968; MetaNetX MNXR109257

3. (3R)-3-Hydroxypalmitoyl-[acyl-carrier-protein]:NADP+ oxidoreductase, EC 2.3.1.85, 2.3.1.86, 1.1.1.100
   NADP + R-3-hydroxypalmitoyl-acyl-carrierprotein- <=> NADPH + 3-oxohexadecanoyl-acp  (cytosol)
   Genes: bin50_IDBA_re-assembly_contigs.fa_assembly.RAST.CDS.1368 and bin50_IDBA_re-assembly_contigs.fa_assembly.RAST.CDS.1053
   KEGG R04543; MetaNetX MNXR94946

4. [Acyl-carrier-protein] acetyltransferase
   CoA + H+ + hexadecanoyl-acp <=> Palmitoyl-CoA + ACP  (cytosol)
   Genes: bin50_IDBA_re-assembly_contigs.fa_assembly.RAST.CDS.88_mRNA and bin50_IDBA_re-assembly_contigs.fa_assembly.RAST.CDS.88
   KEGG R10700; MetaNetX MNXR114020

5. Malonyl-CoA:[acyl-carrier-protein] S-malonyltransferase, EC 2.3.1.85, 2.3.1.86, 2.3.1.39
   H+ + Malonyl-CoA + ACP <=> CoA + Malonyl-acyl-carrierprotein-  (cytosol)
   Genes: bin50_IDBA_re-assembly_contigs.fa_assembly.RAST.CDS.90 and bin50_IDBA_re-assembly_contigs.fa_assembly.RAST.CDS.88 and bin50_IDBA_re-assembly_contigs.fa_assembly.RAST.CDS.88_mRNA and bin50_IDBA_re-assembly_contigs.fa_assembly.RAST.CDS.90_mRNA
   Rhea 41795; KEGG R01626; MetaNetX MNXR101421

6. butyryl-[acyl-carrier protein]:malonyl-[acyl-carrier-protein] C-acyltransferase (decarboxylating), EC 2.3.1.41, 2.3.1.179, 2.3.1.85, 2.3.1.86, 2.3.1.180
   Butyryl-ACP + Malonyl-acyl-carrierprotein- => CO2 + 3-Oxohexanoyl-[acp] + ACP  (cytosol)
   Genes: (bin50_IDBA_re-assembly_contigs.fa_assembly.RAST.CDS.89 and bin50_IDBA_re-assembly_contigs.fa_assembly.RAST.CDS.89_mRNA) or (bin50_IDBA_re-assembly_contigs.fa_assembly.RAST.CDS.1368 and bin50_IDBA_re-assembly_contigs.fa_assembly.RAST.CDS.1053) or (bin50_IDBA_re-assembly_contigs.fa_assembly.RAST.CDS.91_mRNA and bin50_IDBA_re-assembly_contigs.fa_assembly.RAST.CDS.91)
   Rhea 42251; KEGG R04952; MetaNetX MNXR109245

7. (3R)-3-Hydroxyhexanoyl-[acyl-carrier-protein]:NADP+ oxidoreductase, EC 2.3.1.85, 2.3.1.86, 1.1.1.100
   NADP + D-3-Hydroxyhexanoyl-[acp] <=> NADPH + 3-Oxohexanoyl-[acp]  (cytosol)
   Genes: bin50_IDBA_re-assembly_contigs.fa_assembly.RAST.CDS.1368 and bin50_IDBA_re-assembly_contigs.fa_assembly.RAST.CDS.1053
   KEGG R04953; MetaNetX MNXR122847, MNXR94952

8. acetyl-CoA:[acyl-carrier-protein] S-acetyltransferase, EC 2.3.1.179, 2.3.1.85, 2.3.1.86, 2.3.1.38, 2.3.1.180
   Acetyl-CoA + ACP <=> CoA + Acetyl-ACP  (cytosol)
   Genes: (bin50_IDBA_re-assembly_contigs.fa_assembly.RAST.CDS.90 and bin50_IDBA_re-assembly_contigs.fa_assembly.RAST.CDS.90_mRNA) or (bin50_IDBA_re-assembly_contigs.fa_assembly.RAST.CDS.1368 and bin50_IDBA_re-assembly_contigs.fa_assembly.RAST.CDS.1053)
   KEGG R01624; MetaNetX MNXR95376

9. Acyl-[acyl-carrier-protein]:malonyl-[acyl-carrier-protein] C-acyltransferase (decarboxylating), EC 2.3.1.41, 2.3.1.179, 2.3.1.85, 2.3.1.86, 2.3.1.180
   Malonyl-acyl-carrierprotein- + Acetyl-ACP => CO2 + Acetoacetyl-ACP + ACP  (cytosol)
   Genes: (bin50_IDBA_re-assembly_contigs.fa_assembly.RAST.CDS.89 and bin50_IDBA_re-assembly_contigs.fa_assembly.RAST.CDS.89_mRNA) or (bin50_IDBA_re-assembly_contigs.fa_assembly.RAST.CDS.1368 and bin50_IDBA_re-assembly_contigs.fa_assembly.RAST.CDS.1053) or (bin50_IDBA_re-assembly_contigs.fa_assembly.RAST.CDS.91_mRNA and bin50_IDBA_re-assembly_contigs.fa_assembly.RAST.CDS.91)
   KEGG R04355; MetaNetX MNXR100912

10. (3R)-3-Hydroxybutanoyl-[acyl-carrier protein]:NADP+ oxidoreductase, EC 2.3.1.85, 2.3.1.86, 1.1.1.100
   NADP + (R)-3-Hydroxybutanoyl-[acyl-carrier protein] <=> NADPH + Acetoacetyl-ACP  (cytosol)
   Genes: bin50_IDBA_re-assembly_contigs.fa_assembly.RAST.CDS.1368 and bin50_IDBA_re-assembly_contigs.fa_assembly.RAST.CDS.1053
   KEGG R04533; MetaNetX MNXR94951

11. hexanoyl-[acyl-carrier protein]:malonyl-[acyl-carrier-protein] C-acyltransferase (decarboxylating), EC 2.3.1.41, 2.3.1.179, 2.3.1.85, 2.3.1.86, 2.3.1.180
   H+ + Hexanoyl-ACP + Malonyl-acyl-carrierprotein- => CO2 + 3-oxooctanoyl-acp + ACP  (cytosol)
   Genes: (bin50_IDBA_re-assembly_contigs.fa_assembly.RAST.CDS.89 and bin50_IDBA_re-assembly_contigs.fa_assembly.RAST.CDS.89_mRNA) or (bin50_IDBA_re-assembly_contigs.fa_assembly.RAST.CDS.1368 and bin50_IDBA_re-assembly_contigs.fa_assembly.RAST.CDS.1053) or (bin50_IDBA_re-assembly_contigs.fa_assembly.RAST.CDS.91_mRNA and bin50_IDBA_re-assembly_contigs.fa_assembly.RAST.CDS.91)
   KEGG R04957; MetaNetX MNXR109248

12. (3R)-3-Hydroxyoctanoyl-[acyl-carrier-protein]:NADP+ oxidoreductase, EC 2.3.1.85, 2.3.1.86, 1.1.1.100
   NADP + (R)-3-Hydroxyoctanoyl-[acyl-carrier protein] <=> NADPH + H+ + 3-oxooctanoyl-acp  (cytosol)
   Genes: bin50_IDBA_re-assembly_contigs.fa_assembly.RAST.CDS.1368 and bin50_IDBA_re-assembly_contigs.fa_assembly.RAST.CDS.1053
   KEGG R04536; MetaNetX MNXR94953

13. FabH, EC 2.3.1.180
   Acetyl-CoA + Malonyl-acyl-carrierprotein- => CoA + CO2 + Acetoacetyl-ACP  (cytosol)
   Genes: bin50_IDBA_re-assembly_contigs.fa_assembly.RAST.CDS.89
   Rhea 12081, 12083; KEGG R10707; MetaNetX MNXR100913

14. Decanoyl-[acyl-carrier protein]:malonyl-[acyl-carrier-protein] C-acyltransferase (decarboxylating), EC 2.3.1.41, 2.3.1.179, 2.3.1.85, 2.3.1.86, 2.3.1.180
   Decanoyl-ACP + Malonyl-acyl-carrierprotein- => CO2 + 3-oxododecanoyl-acp + ACP  (cytosol)
   Genes: (bin50_IDBA_re-assembly_contigs.fa_assembly.RAST.CDS.89 and bin50_IDBA_re-assembly_contigs.fa_assembly.RAST.CDS.89_mRNA) or (bin50_IDBA_re-assembly_contigs.fa_assembly.RAST.CDS.1368 and bin50_IDBA_re-assembly_contigs.fa_assembly.RAST.CDS.1053) or (bin50_IDBA_re-assembly_contigs.fa_assembly.RAST.CDS.91_mRNA and bin50_IDBA_re-assembly_contigs.fa_assembly.RAST.CDS.91)
   KEGG R04963; MetaNetX MNXR109254

15. (3R)-3-Hydroxydodecanoyl-[acyl-carrier-protein]:NADP+ oxidoreductase, EC 2.3.1.85, 2.3.1.86, 1.1.1.100
   NADP + D-3-Hydroxydodecanoyl-[acp] <=> NADPH + 3-oxododecanoyl-acp  (cytosol)
   Genes: bin50_IDBA_re-assembly_contigs.fa_assembly.RAST.CDS.1368 and bin50_IDBA_re-assembly_contigs.fa_assembly.RAST.CDS.1053
   KEGG R04964; MetaNetX MNXR122850, MNXR94942

16. dodecanoyl-[acyl-carrier-protein]:malonyl-[acyl-carrier-protein] C-acyltransferase (decarboxylating), EC 2.3.1.41, 2.3.1.179, 2.3.1.85, 2.3.1.86, 2.3.1.180
   Dodecanoyl-ACP + Malonyl-acyl-carrierprotein- => CO2 + 3-oxotetradecanoyl-acp + ACP  (cytosol)
   Genes: (bin50_IDBA_re-assembly_contigs.fa_assembly.RAST.CDS.89 and bin50_IDBA_re-assembly_contigs.fa_assembly.RAST.CDS.89_mRNA) or (bin50_IDBA_re-assembly_contigs.fa_assembly.RAST.CDS.1368 and bin50_IDBA_re-assembly_contigs.fa_assembly.RAST.CDS.1053) or (bin50_IDBA_re-assembly_contigs.fa_assembly.RAST.CDS.91_mRNA and bin50_IDBA_re-assembly_contigs.fa_assembly.RAST.CDS.91)
   KEGG R04726; MetaNetX MNXR109082

17. (3R)-3-Hydroxytetradecanoyl-[acyl-carrier-protein]:NADP+ oxidoreductase, EC 2.3.1.85, 2.3.1.86, 1.1.1.100
   NADP + HMA <=> NADPH + 3-oxotetradecanoyl-acp  (cytosol)
   Genes: bin50_IDBA_re-assembly_contigs.fa_assembly.RAST.CDS.1368 and bin50_IDBA_re-assembly_contigs.fa_assembly.RAST.CDS.1053
   KEGG R04566; MetaNetX MNXR94944

18. Octanoyl-[acyl-carrier protein]:malonyl-[acyl-carrier-protein] C-acyltransferase (decarboxylating), EC 2.3.1.41, 2.3.1.179, 2.3.1.85, 2.3.1.86, 2.3.1.180
   Octanoyl-ACP + Malonyl-acyl-carrierprotein- => CO2 + 3-oxodecanoyl-acp + ACP  (cytosol)
   Genes: (bin50_IDBA_re-assembly_contigs.fa_assembly.RAST.CDS.89 and bin50_IDBA_re-assembly_contigs.fa_assembly.RAST.CDS.89_mRNA) or (bin50_IDBA_re-assembly_contigs.fa_assembly.RAST.CDS.1368 and bin50_IDBA_re-assembly_contigs.fa_assembly.RAST.CDS.1053) or (bin50_IDBA_re-assembly_contigs.fa_assembly.RAST.CDS.91_mRNA and bin50_IDBA_re-assembly_contigs.fa_assembly.RAST.CDS.91)
   KEGG R04960; MetaNetX MNXR109251

19. (3R)-3-Hydroxydecanoyl-[acyl-carrier-protein]:NADP+ oxidoreductase, EC 2.3.1.85, 2.3.1.86, 1.1.1.100
   NADP + (R)-3-Hydroxydecanoyl-[acyl-carrier protein] <=> NADPH + H+ + 3-oxodecanoyl-acp  (cytosol)
   Genes: bin50_IDBA_re-assembly_contigs.fa_assembly.RAST.CDS.1368 and bin50_IDBA_re-assembly_contigs.fa_assembly.RAST.CDS.1053
   KEGG R04534; MetaNetX MNXR94941

20. Palmitate:CoA ligase (AMP-forming), EC 6.2.1.3
   ATP + CoA + Palmitate => PPi + AMP + H+ + Palmitoyl-CoA  (cytosol)
   Genes: bin50_IDBA_re-assembly_contigs.fa_assembly.RAST.CDS.1322
   Rhea 30754; KEGG R01280; MetaNetX MNXR99153

21. Hexadecanoyl-[acyl-carrier protein:malonyl-CoA C-acyltransferase(decarboxylating, oxoacyl- and enoyl-reducing and thioester-hydrolysing), EC 2.3.1.85, 1.3.1.10
   NADPH + H+ + (2E)-Hexadecenoyl-[acp] => NADP + hexadecanoyl-acp  (cytosol)
   Genes: bin50_IDBA_re-assembly_contigs.fa_assembly.RAST.CDS.1368 and bin50_IDBA_re-assembly_contigs.fa_assembly.RAST.CDS.1053
   KEGG R04970; MetaNetX MNXR109259

22. Acetyl-CoA:carbon-dioxide ligase (ADP-forming), EC 6.4.1.2
   ATP + Acetyl-CoA + H2CO3 => ADP + Phosphate + H+ + Malonyl-CoA  (cytosol)
   Genes: bin50_IDBA_re-assembly_contigs.fa_assembly.RAST.CDS.867 or bin50_IDBA_re-assembly_contigs.fa_assembly.RAST.CDS.867
   Rhea 11311, 11309; KEGG R00742; MetaNetX MNXR95219

23. Hexadecanoyl-[acyl-carrier protein]:malonyl-CoA C-acyltransferase(decarboxylating, oxoacyl- and enoyl-reducing), EC 1.3.1.9, 2.3.1.86
   NADH + H+ + (2E)-Hexadecenoyl-[acp] => NAD + hexadecanoyl-acp  (cytosol)
   Genes: bin50_IDBA_re-assembly_contigs.fa_assembly.RAST.CDS.1342 and bin50_IDBA_re-assembly_contigs.fa_assembly.RAST.CDS.1342_mRNA
   KEGG R04969; MetaNetX MNXR109258

24. Tetradecanoyl-[acyl-carrier protein]:malonyl-CoA C-acyltransferase(decarboxylating, oxoacyl- and enoyl-reducing), EC 1.3.1.9, 2.3.1.86
   NADH + 2 H+ + (2E)-Tetradecenoyl-[acp] => NAD + Myristoyl-ACP  (cytosol)
   Genes: bin50_IDBA_re-assembly_contigs.fa_assembly.RAST.CDS.1342 and bin50_IDBA_re-assembly_contigs.fa_assembly.RAST.CDS.1342_mRNA
   KEGG R04966; MetaNetX MNXR109255

25. (3R)-3-Hydroxybutanoyl-[acyl-carrier-protein] hydro-lyase, EC 4.2.1.58, 2.3.1.85, 4.2.1.61, 2.3.1.86, 4.2.1.59
   (R)-3-Hydroxyoctanoyl-[acyl-carrier protein] => H2O + (2E)-Octenoyl-[acp]  (cytosol)
   KEGG R04537; MetaNetX MNXR94888

26. Octanoyl-[acyl-carrier protein]:malonyl-CoA C-acyltransferase(decarboxylating, oxoacyl- and enoyl-reducing), EC 1.3.1.9, 2.3.1.86
   NADH + H+ + (2E)-Octenoyl-[acp] => NAD + Octanoyl-ACP  (cytosol)
   Genes: bin50_IDBA_re-assembly_contigs.fa_assembly.RAST.CDS.1342 and bin50_IDBA_re-assembly_contigs.fa_assembly.RAST.CDS.1342_mRNA
   KEGG R04958; MetaNetX MNXR109249

27. Octanoyl-[acyl-carrier protein]:malonyl-CoA C-acyltransferase(decarboxylating, oxoacyl- and enoyl-reducing and thioester-hydrolysing), EC 1.3.1.10, 2.3.1.85, 1.3.1.39
   NADPH + H+ + (2E)-Octenoyl-[acp] => NADP + Octanoyl-ACP  (cytosol)
   Genes: bin50_IDBA_re-assembly_contigs.fa_assembly.RAST.CDS.1368 and bin50_IDBA_re-assembly_contigs.fa_assembly.RAST.CDS.1053
   KEGG R04959; MetaNetX MNXR109250

28. (3R)-3-Hydroxybutanoyl-[acyl-carrier-protein] hydro-lyase, EC 4.2.1.58
   (R)-3-Hydroxybutanoyl-[acyl-carrier protein] => H2O + But-2-enoyl-[acyl-carrier protein]  (cytosol)
   KEGG R04428; MetaNetX MNXR94886

29. Butyryl-[acyl-carrier protein]:malonyl-CoA C-acyltransferase(decarboxylating, oxoacyl- and enoyl-reducing and thioester-hydrolysing), EC 1.3.1.10
   NADPH + 2 H+ + But-2-enoyl-[acyl-carrier protein] => NADP + Butyryl-ACP  (cytosol)
   Genes: bin50_IDBA_re-assembly_contigs.fa_assembly.RAST.CDS.1368 and bin50_IDBA_re-assembly_contigs.fa_assembly.RAST.CDS.1053
   KEGG R04430; MetaNetX MNXR108884

30. Butyryl-[acyl-carrier protein]:malonyl-CoA C-acyltransferase(decarboxylating, oxoacyl- and enoyl-reducing), EC 1.3.1.9, 2.3.1.86
   NADH + 2 H+ + But-2-enoyl-[acyl-carrier protein] => NAD + Butyryl-ACP  (cytosol)
   Genes: bin50_IDBA_re-assembly_contigs.fa_assembly.RAST.CDS.1342 and bin50_IDBA_re-assembly_contigs.fa_assembly.RAST.CDS.1342_mRNA
   KEGG R04429; MetaNetX MNXR108883

31. (3R)-3-Hydroxybutanoyl-[acyl-carrier-protein] hydro-lyase, EC 2.3.1.85, 2.3.1.86, 4.2.1.58, 4.2.1.59
   D-3-Hydroxyhexanoyl-[acp] => H2O + (2E)-Hexenoyl-[acp]  (cytosol)
   KEGG R04954; MetaNetX MNXR122848, MNXR94887

32. Hexanoyl-[acyl-carrier protein]:oxoacyl- and enoyl-reducing and thioester-hydrolysing), EC 1.3.1.10, 2.3.1.85, 1.3.1.39
   NADPH + H+ + (2E)-Hexenoyl-[acp] => NADP + Hexanoyl-ACP  (cytosol)
   Genes: bin50_IDBA_re-assembly_contigs.fa_assembly.RAST.CDS.1368 and bin50_IDBA_re-assembly_contigs.fa_assembly.RAST.CDS.1053
   KEGG R04956; MetaNetX MNXR109247

33. Hexanoyl-[acyl-carrier protein]:malonyl-CoA C-acyltransferase(decarboxylating, oxoacyl- and enoyl-reducing), EC 1.3.1.9, 2.3.1.86
   NADH + H+ + (2E)-Hexenoyl-[acp] => NAD + Hexanoyl-ACP  (cytosol)
   Genes: bin50_IDBA_re-assembly_contigs.fa_assembly.RAST.CDS.1342 and bin50_IDBA_re-assembly_contigs.fa_assembly.RAST.CDS.1342_mRNA
   KEGG R04955; MetaNetX MNXR109246

34. (3R)-3-Hydroxybutanoyl-[acyl-carrier-protein] hydro-lyase, EC 4.2.1.58, 2.3.1.85, 4.2.1.61, 2.3.1.86, 4.2.1.60, 4.2.1.59
   D-3-Hydroxydodecanoyl-[acp] => H2O + (2E)-Dodecenoyl-[acp]  (cytosol)
   KEGG R04965; MetaNetX MNXR94877, MNXR122851

35. Dodecanoyl-[acyl-carrier protein]:malonyl-CoA C-acyltransferase(decarboxylating, oxoacyl- and enoyl-reducing), EC 1.3.1.9, 2.3.1.86
   NADH + 2 H+ + (2E)-Dodecenoyl-[acp] => NAD + Dodecanoyl-ACP  (cytosol)
   Genes: bin50_IDBA_re-assembly_contigs.fa_assembly.RAST.CDS.1342 and bin50_IDBA_re-assembly_contigs.fa_assembly.RAST.CDS.1342_mRNA
   KEGG R04724; MetaNetX MNXR109080

36. Dodecanoyl-[acyl-carrier protein]: malonyl-CoA C-acyltransferase(decarboxylating, oxoacyl- and enoyl-reducing and thioester-hydrolysing), EC 1.3.1.10, 2.3.1.85, 2.3.1.86, 1.3.1.39
   NADPH + 2 H+ + (2E)-Dodecenoyl-[acp] => NADP + Dodecanoyl-ACP  (cytosol)
   Genes: bin50_IDBA_re-assembly_contigs.fa_assembly.RAST.CDS.1368 and bin50_IDBA_re-assembly_contigs.fa_assembly.RAST.CDS.1053
   KEGG R04725; MetaNetX MNXR109081

37. (3R)-3-Hydroxybutanoyl-[acyl-carrier-protein] hydro-lyase, EC 4.2.1.58, 2.3.1.85, 4.2.1.61, 2.3.1.86, 4.2.1.60
   (R)-3-Hydroxydecanoyl-[acyl-carrier protein] => H2O + H+ + (2E)-Decenoyl-[acp]  (cytosol)
   KEGG R04535; MetaNetX MNXR94876

38. Decanoyl-[acyl-carrier protein]:malonyl-CoA C-acyltransferase(decarboxylating, oxoacyl- and enoyl-reducing), EC 1.3.1.9, 2.3.1.86
   NADH + 2 H+ + (2E)-Decenoyl-[acp] => NAD + Decanoyl-ACP  (cytosol)
   Genes: bin50_IDBA_re-assembly_contigs.fa_assembly.RAST.CDS.1342 and bin50_IDBA_re-assembly_contigs.fa_assembly.RAST.CDS.1342_mRNA
   KEGG R04961; MetaNetX MNXR109252

39. Decanoyl-[acyl-carrier protein]:malonyl-CoA C-acyltransferase(decarboxylating, oxoacyl- and enoyl-reducing and thioester-hydrolysing), EC 2.3.1.85, 1.3.1.10
   NADPH + 2 H+ + (2E)-Decenoyl-[acp] => NADP + Decanoyl-ACP  (cytosol)
   Genes: bin50_IDBA_re-assembly_contigs.fa_assembly.RAST.CDS.1368 and bin50_IDBA_re-assembly_contigs.fa_assembly.RAST.CDS.1053
   KEGG R04962; MetaNetX MNXR109253